One subsystem of SRR9206320.asm1 (Gibbons-Lab/2021_microbiome_course_data), a genome-scale metabolic model of an organism or community that the file does not name: 5 reactions and 1 gene.
The model file names no subsystems; reactions are grouped by the subsystem or pathway that their identifiers have in BiGG, VMH, KEGG or MetaCyc, so a group may be only a fragment of its pathway.

reaction | equation | compartment | EC | gene rule | PMID
4 hydroxyphenylacetate 3 monooxygenase FADH2 | 4-Hydroxyphenylacetate + FADH2 + O2 -> 3-4-Dihydroxyphenylacetate + FAD + H2O | cytosol | 1.14.14.9 | - | -
3 4 dihydroxyphenylacetate 2 3 dioxygenase | 3-4-Dihydroxyphenylacetate + O2 -> 2-Hydroxy-5-carboxymethylmuconate-Semialdehyde + H+ | cytosol | 1.13.11.15 | - | -
4 carboxy 2 hydroxymuconate 6 semialdehyde dehydrogenase | 2-Hydroxy-5-carboxymethylmuconate-Semialdehyde + H2O + NAD+ -> 5-Carboxymethyl-2-hydroxymuconate + 2 H+ + NADH | cytosol | 1.1.1.312, 1.2.1.60 | - | -
5 carboxymethyl 2 hydroxymuconate delta isomerase | 5-Carboxymethyl-2-hydroxymuconate -> 5-Carboxy-2-oxohept-3-enedioate | cytosol | 5.3.3.10 | - | -
5 carboxy 2 oxohept 3 enedioate decarboxylation | 5-Carboxy-2-oxohept-3-enedioate + H+ -> 2-Hydroxyhepta-2-4-dienedioate + CO2 | cytosol | - | k141_229_56 | -

Subsystem: 4 hydroxyphenylacetate catabolism